Organism: Escherichia albertii TW07627
Category: Metabolite Pathway / Metabolic
Propagated by homology from SMP0000974

Description:
The biosynthesis of isoprenoids starts with a D-glyceraldehyde 3-phosphate interacting with a hydrogen ion through a 1-deoxyxylulose-5-phosphate synthase resulting in a carbon dioxide and 1-Deoxy-D-xylulose. The latter compound then interacts with a hydrogen ion through a NADPH driven 1-deoxy-D-xylulose 5-phosphate reductoisomerase resulting in a NADP and a 2-C-methyl-D-erythritol 4-phosphate. The latter compound then interacts with a cytidine triphosphate and a hydrogen ion through a 4-diphosphocytidyl-2C-methyl-D-erythritol synthase resulting in a pyrophosphate and a 4-(cytidine 5'-diphospho)-2-C-methyl-D-erythritol. The latter compound is then phosphorylated through an ATP driven 4-diphosphocytidyl-2-C-methylerythritol kinase resulting in a release of an ADP, a hydrogen ion and a 2-phospho-4-(cytidine 5'-diphospho)-2-C-methyl-D-erythritol. The latter compound then interacts with a 2C-methyl-D-erythritol 2,4-cyclodiphosphate synthase resulting in the release of a 2-C-methyl-D-erythritol-2,4-cyclodiphosphate resulting in the release of a cytidine monophosphate and 2-C-methyl-D-erythritol-2,4-cyclodiphosphate. The latter compound then interacts with a reduced flavodoxin through a 1-hydroxy-2-methyl-2-(E)-butenyl 4-diphosphate synthase resulting in the release of a water molecule, a hydrogen ion, an oxidized flavodoxin and a 1-hydroxy-2-methyl-2-(E)-butenyl 4-diphosphate. The compound 1-hydroxy-2-methyl-2-(E)-butenyl 4-diphosphate can interact with an NADPH,a hydrogen ion through a 1-hydroxy-2-methyl-2-(E)-butenyl 4-diphosphate reductase resulting in a NADP, a water molecule and either a Dimethylallylpyrophosphate or a Isopentenyl pyrophosphate. These two last compounds can be are isomers that can be produced through a isopentenyl diphosphate isomerase. Dimethylallylpyrophosphate interacts with the isopentenyl pyrophosphate through a geranyl diphosphate synthase / farnesyl diphosphate synthase resulting in a pyrophosphate and a geranyl--PP. The latter compound interacts with a Isopentenyl pyrophosphate through a geranyl diphosphate synthase / farnesyl diphosphate synthase resulting in the release of a pyrophosphate and a farnesyl pyrophosphate. The latter compound interacts with isopentenyl pyrophosphate either through a undecaprenyl diphosphate synthase resulting in a release of a pyrophosphate and a di-trans,octa-cis-undecaprenyl diphosphate or through a octaprenyl diphosphate synthase resulting in a pyrophosphate and an octaprenyl diphosphate

Pathway: Secondary Metabolites: Methylerythritol Phosphate and Polyisoprenoid Biosynthesis (SMP0448955)